2-Acyl-sn-glycero-3-phosphoglycerol (N-C18:1) metabolism (SMP0701220)

Organism: [Bacteroides] pectinophilus ATCC 43243
Category: Metabolite Pathway / Metabolic
Propagated by homology from SMP0653543

Description:
The metabolism of 1-Acyl-sn-glycero-3-phosphoethanolamine compounds represents a tightly coordinated sequence of biosynthetic and degradative processes that connect lipid metabolism with central carbon pathways such as glycolysis. The pathway typically begins with the formation of glycerol 3-phosphate, generated through the NADPH-dependent reduction of dihydroxyacetone phosphate (DHAP) by glycerol-3-phosphate dehydrogenase, linking the lipid pathway to glycolytic intermediates. This glycerol 3-phosphate then serves as a foundational scaffold for phospholipid biosynthesis. In the first acylation step, glycerol-3-phosphate acyltransferase transfers an acyl group from a corresponding acyl-CoA (such as lauroyl-, myristoyl-, or palmitoyl-CoA) to the sn-1 position, producing a lysophosphatidic acid (LysoPA) species. A second acyl chain, typically unsaturated, is added at the sn-2 position by 1-acylglycerol-3-phosphate O-acyltransferase, forming a fully acylated phosphatidic acid (PA). This PA is then activated by CDP-diglyceride synthetase using cytidine triphosphate (CTP) to yield CDP-diacylglycerol (CDP-DG), a key intermediate in the biosynthesis of phospholipids. Through the action of phosphatidylserine synthase, L-serine is incorporated to form phosphatidylserine (PS), which is subsequently decarboxylated by phosphatidylserine decarboxylase to produce phosphatidylethanolamine (PE). This PE can then undergo N-acylation of its ethanolamine headgroup, catalyzed by phospholipase A1, which transfers an additional acyl group (often saturated) from an acyl-CoA to form 1-Acyl-sn-glycero-3-phosphoethanolamine (N-acyl-PE). At this point, the N-acyl-PE molecule may function as a membrane-associated signaling or structural lipid. However, it can also be routed back into central metabolism. Glycerophosphoryl diester phosphodiesterase hydrolyzes the compound to yield 1-acyl-sn-glycerol 3-phosphate, ethanolamine, and a proton. The liberated ethanolamine is further catabolized by ethanolamine ammonia-lyase, which converts it into acetaldehyde and ammonia. Acetaldehyde is then oxidized by acetaldehyde dehydrogenase in the presence of NAD⁺ and Coenzyme A to form acetyl-CoA, a core metabolic intermediate that feeds directly into the TCA cycle or glycolysis via the acetyl-CoA.